Pathway: Sulfur relay system - Diaphorobacter sp. JS3051
KEGG pathway dis04122
Organism: Diaphorobacter sp. JS3051 (Prokaryotes > Bacteria > Betaproteobacteria > Diaphorobacter)
Projected from a reference pathway through KEGG orthologs, so not all of it need apply to this organism.
Only part of this genome's gene assignments is listed here.
Class: Genetic Information Processing > Folding, sorting and degradation

[Interactions and regulation (reference wiring, genes placed by orthology)]
  Key: -> activation, -| inhibition, => induced expression, =| repressed expression, --- binding, -+- dissociation, ..> indirect effect, -/- lost interaction, ... state change.
  moaD --- moeB
  moaD -> moaE

[Genes]
  mnmA (I3K84_13765): tRNA-uridine 2-sulfurtransferase [K00566; EC 2.8.1.13]
  thiS (I3K84_02890): sulfur carrier protein [K03154]
  moaE (I3K84_19635): molybdopterin synthase catalytic subunit [K03635; EC 2.8.1.12]
  moaD (I3K84_19615): sulfur-carrier protein [K03636]
  moaC (I3K84_13925): cyclic pyranopterin monophosphate synthase [K03637; EC 4.6.1.17]
  moaC (I3K84_13950): cyclic pyranopterin monophosphate synthase [K03637; EC 4.6.1.17]
  moaA (I3K84_02730): GTP 3',8-cyclase [K03639; EC 4.1.99.22]
  mog (I3K84_17770): molybdopterin adenylyltransferase [K03831; EC 2.7.7.75]
  moeB (I3K84_08060): molybdopterin-synthase adenylyltransferase [K21029; EC 2.7.7.80]
